One subsystem of Methanosaeta_concilii (thepanlab/ProStoichiometric), a genome-scale metabolic model of Methanothrix soehngenii: 3 reactions.
The model file names no subsystems; reactions are grouped by the subsystem or pathway that their identifiers have in BiGG, VMH, KEGG or MetaCyc, so a group may be only a fragment of its pathway.

reaction | equation | compartment | EC | gene rule | PMID
3-Aminopropanoate 2-oxoglutarate aminotransferase | 2-Oxoglutarate + Beta-Alanine <-> L-Glutamate + Malonate semialdehyde | cytosol | - | - | -
MSADC | H+ + Malonate semialdehyde <-> Acetaldehyde + CO2 | cytosol | - | - | -
A4GA | 4-Aminobutanoate + Glyoxylate -> Glycine + Succinic semialdehyde | cytosol | - | - | -

Subsystem: Alanine, aspartate and glutamate metabolism